One subsystem of EMBL GEMs Prevotella nigrescens ATCC 33563, a genome-scale metabolic model of Prevotella nigrescens ATCC 33563: 31 reactions and 8 genes.
The model file names no subsystems; reactions are grouped by the subsystem or pathway that their identifiers have in BiGG, VMH, KEGG or MetaCyc, so a group may be only a fragment of its pathway.

reaction | equation | compartment | EC | gene rule | PMID
Acetaldehyde reversible transport | Acetaldehyde [extracellular space] <=> Acetaldehyde [cytosol] | several | - | none (spontaneous) | -
Adenine transport in via proton symport | Adenine [extracellular space] + H+ [extracellular space] => Adenine [cytosol] + H+ [cytosol] | several | - | WP_004366310.1 | -
D arabinose reversible transport | D Arabinose [extracellular space] <=> D Arabinose [cytosol] | several | - | - | -
L-asparate transport via proton symport (3 H) | L-Aspartate [extracellular space] + 3 H+ [extracellular space] => L-Aspartate [cytosol] + 3 H+ [cytosol] | several | - | WP_004367243.1 | -
CO2 transporter via diffusion | CO2 [extracellular space] <=> CO2 [cytosol] | several | - | none (spontaneous) | -
Deoxyadenosine transport in via proton symport | Deoxyadenosine [extracellular space] + H+ [extracellular space] => Deoxyadenosine [cytosol] + H+ [cytosol] | several | - | WP_004365888.1 | -
M-diaminopimelic acid ABC transport | ATP [cytosol] + H2O [cytosol] + Meso-2,6-Diaminoheptanedioate [extracellular space] => Meso-2,6-Diaminoheptanedioate [cytosol] + ADP [cytosol] + H+ [cytosol] + Phosphate [cytosol] | several | - | - | -
Deoxycytidine transport in via proton symport | Deoxycytidine [extracellular space] + H+ [extracellular space] => Deoxycytidine [cytosol] + H+ [cytosol] | several | - | WP_004365888.1 | -
Deoxyguanosine transport in via proton symport | Deoxyguanosine [extracellular space] + H+ [extracellular space] => Deoxyguanosine [cytosol] + H+ [cytosol] | several | - | WP_004365888.1 | -
Deoxyinosine transport in via proton symport | Deoxyinosine [extracellular space] + H+ [extracellular space] => Deoxyinosine [cytosol] + H+ [cytosol] | several | - | WP_004365888.1 | -
D lactate transport via proton symport | H+ [extracellular space] + D-Lactate [extracellular space] <=> H+ [cytosol] + D-Lactate [cytosol] | several | - | - | -
Deoxyuridine transport in via proton symport | Deoxyuridine [extracellular space] + H+ [extracellular space] => Deoxyuridine [cytosol] + H+ [cytosol] | several | - | WP_004365888.1 | -
Ethanolamine transport via diffusion  extracellular | Ethanolamine [extracellular space] <=> Ethanolamine [cytosol] | several | - | - | -
Fumarate transport via proton symport (3 H) | Fumarate [extracellular space] + 3 H+ [extracellular space] => Fumarate [cytosol] + 3 H+ [cytosol] | several | - | WP_004367243.1 | -
D-glucose transport in via proton symport | D-Glucose [extracellular space] + H+ [extracellular space] => D-Glucose [cytosol] + H+ [cytosol] | several | - | WP_004365775.1 | -
Guanosine transport in via proton symport | Guanosine [extracellular space] + H+ [extracellular space] => Guanosine [cytosol] + H+ [cytosol] | several | - | WP_004365888.1 | -
Guanine reversible transport via proton symport | Guanine [extracellular space] + H+ [extracellular space] => Guanine [cytosol] + H+ [cytosol] | several | - | WP_004366310.1 | -
H2O transport via diffusion | H2O [extracellular space] <=> H2O [cytosol] | several | - | none (spontaneous) | -
H2St | Hydrogen sulfide [extracellular space] <=> Hydrogen sulfide [cytosol] | several | - | none (spontaneous) | -
Potassium reversible transport  via proton symport | H+ [extracellular space] + Potassium [extracellular space] => H+ [cytosol] + Potassium [cytosol] | several | - | WP_004366422.1 or WP_004366974.1 | -
Malate transport via proton symport (3 H) | 3 H+ [extracellular space] + L-Malate [extracellular space] => 3 H+ [cytosol] + L-Malate [cytosol] | several | - | WP_004367243.1 | -
Sodium proton antiporter  HNA is 11 | Sodium [cytosol] + H+ [extracellular space] => H+ [cytosol] + Sodium [extracellular space] | several | - | WP_004366422.1 | -
Ammonia reversible transport | Ammonium [extracellular space] <=> Ammonium [cytosol] | several | - | none (spontaneous) | -
O2 transport  diffusion | O2 [extracellular space] <=> O2 [cytosol] | several | - | none (spontaneous) | -
Phosphate reversible transport via symport | H+ [extracellular space] + Phosphate [extracellular space] <=> H+ [cytosol] + Phosphate [cytosol] | several | - | WP_004366390.1 | -
Spermidine transport out via proton antiport | Spermidine [cytosol] + H+ [extracellular space] => H+ [cytosol] + Spermidine [extracellular space] | several | - | - | -
Succintate transport via proton symport (3 H) | 3 H+ [extracellular space] + Succinate [extracellular space] => 3 H+ [cytosol] + Succinate [cytosol] | several | - | WP_004367243.1 | -
Succinate transport via proton symport | H+ [extracellular space] + Succinate [extracellular space] <=> H+ [cytosol] + Succinate [cytosol] | several | - | WP_004367243.1 | -
Uracil transport via facilated diffusion | Uracil [extracellular space] <=> Uracil [cytosol] | several | - | WP_004366387.1 | -
Uridine transport in via proton symport | H+ [extracellular space] + Uridine [extracellular space] => H+ [cytosol] + Uridine [cytosol] | several | - | WP_004365888.1 | -
Xanthosine transport in via proton symport | H+ [extracellular space] + Xanthosine [extracellular space] <=> H+ [cytosol] + Xanthosine [cytosol] | several | - | WP_004365888.1 | -

Subsystem: Transport, extracellular